Pathway: Teichoic acid biosynthesis - Aeromonas sp. CA23
KEGG pathway aero00552
Organism: Aeromonas sp. CA23 (Prokaryotes > Bacteria > other Gammaproteobacteria > Aeromonas)
Genes are placed on KEGG's reference pathway by orthology. The organism may not use every step.
Only part of this genome's gene assignments is listed here.
Class: Metabolism > Glycan biosynthesis and metabolism

[Reactions]
* di-trans,poly-cis-Undecaprenyl diphosphate => di-trans,poly-cis-Undecaprenyl phosphate. di-trans,poly-cis-Undecaprenyl diphosphate + H2O <=> di-trans,poly-cis-Undecaprenyl phosphate + Orthophosphate (R05627, EC 3.6.1.27). Catalysed by undecaprenyl-diphosphatase: CK910_06020.
